One carbon pool by folate in Lacticaseibacillus rhamnosus
Subsystem of Lactobacillus rhamnosus strain IBL027 (Tjmoutinho/Lactobacillus), a genome-scale metabolic model of Lacticaseibacillus rhamnosus. It holds 11 reactions and 7 genes.
The model file names no subsystems; reactions are grouped by the subsystem or pathway that their identifiers have in BiGG, VMH, KEGG or MetaCyc, so a group may be only a fragment of its pathway.

1. 5-methyltetrahydrofolate:NADP+ oxidoreductase, EC 1.5.1.20
   NADP + 5-Methyltetrahydrofolate <-> NADPH + H+ + 5-10-Methylenetetrahydrofolate  (cytosol)
   Genes: 47715_._311_._peg_._2728

2. 5,10-methylenetetrahydrofolate:NADP+ oxidoreductase, EC 1.5.1.5
   NADP + 5-10-Methylenetetrahydrofolate <-> NADPH + 5-10-Methenyltetrahydrofolate  (cytosol)
   Genes: 47715_._311_._peg_._1249 and 47715_._311_._peg_._1249

3. 5,10-Methenyltetrahydrofolate 5-hydrolase(decyclizing), EC 3.5.4.9
   H2O + 5-10-Methenyltetrahydrofolate <-> H+ + 10-Formyltetrahydrofolate  (cytosol)
   Genes: 47715_._311_._peg_._744 or (47715_._311_._peg_._1249 and 47715_._311_._peg_._1249)

4. Formate:tetrahydrofolate ligase (ADP-forming), EC 6.3.4.3
   ATP + Formate + Tetrahydrofolate <-> ADP + Phosphate + 10-Formyltetrahydrofolate  (cytosol)
   Genes: 47715_._311_._peg_._744

5. rxn03005, EC 2.1.2.2
   2 H+ + Tetrahydrofolate + N-Formyl-GAR <-> H2O + 5-10-Methenyltetrahydrofolate + GAR  (cytosol)
   Genes: 47715_._311_._peg_._1376

6. S-Aminomethyldihydrolipoylprotein:(6S)-tetrahydrofolate aminomethyltransferase (ammonia-forming), EC 2.1.2.10
   H2O + 5-10-Methenyltetrahydrofolate <-> H+ + 5-Formyltetrahydrofolate  (cytosol)
   Genes: 47715_._311_._peg_._1376

7. 5-Formyltetrahydrofolate:L-glutamate N-formiminotransferase, EC 2.1.2.5
   L-Glutamate + 5-Formyltetrahydrofolate <-> H+ + Tetrahydrofolate + N-Formyl-L-glutamate  (cytosol)
   Genes: 47715_._311_._peg_._1236

8. 5,6,7,8-Tetrahydrofolate:NADP+ oxidoreductase, EC 1.5.1.3
   NADP + Tetrahydrofolate <-> NADPH + H+ + Dihydrofolate  (cytosol)
   Genes: 47715_._311_._peg_._816

9. Dihydrofolate:NADP+ oxidoreductase, EC 1.5.1.3
   NADP + Dihydrofolate <-> NADPH + H+ + Folate  (cytosol)
   Genes: 47715_._311_._peg_._816

10. 5-Formyltetrahydrofolate cyclo-ligase (ADP-forming), EC 6.3.3.2
   ATP + 5-Formyltetrahydrofolate -> ADP + Phosphate + 5-10-Methenyltetrahydrofolate  (cytosol)
   Genes: 47715_._311_._peg_._306

11. 5-methyltetrahydrofolate:NAD+ oxidoreductase, EC 1.5.1.20
   NAD + 5-Methyltetrahydrofolate <-> NADH + H+ + 5-10-Methylenetetrahydrofolate  (cytosol)
   Genes: 47715_._311_._peg_._2728